Cardiolipin Biosynthesis CL(13:0/a-13:0/i-13:0/22:0) (SMP0196280)

Organism: Homo sapiens
Category: Metabolite Pathway / Metabolic

Description
Cardiolipin (CL) is an important component of the inner mitochondrial membrane where it constitutes about 20% of the total lipid composition. It is essential for the optimal function of numerous enzymes that are involved in mitochondrial energy metabolism (Wikipedia). Cardiolipin biosynthesis occurs mainly in the mitochondria, but there also exists an alternative synthesis route for CDP-diacylglycerol that takes place in the endoplasmic reticulum. This second route may supplement this pathway. All membrane-localized enzymes are coloured dark green in the image. First, dihydroxyacetone phosphate (or glycerone phosphate) from glycolysis is used by the cytosolic enzyme glycerol-3-phosphate dehydrogenase [NAD(+)] to synthesize sn-glycerol 3-phosphate. Second, the mitochondrial outer membrane enzyme glycerol-3-phosphate acyltransferase esterifies an acyl-group to the sn-1 position of sn-glycerol 3-phosphate to form 1-acyl-sn-glycerol 3-phosphate (lysophosphatidic acid or LPA). Third, the enzyme 1-acyl-sn-glycerol-3-phosphate acyltransferase converts LPA into phosphatidic acid (PA or 1,2-diacyl-sn-glycerol 3-phosphate) by esterifying an acyl-group to the sn-2 position of the glycerol backbone. PA is then transferred to the inner mitochondrial membrane to continue cardiolipin synthesis. Fourth, magnesium-dependent phosphatidate cytidylyltransferase catalyzes the conversion of PA into CDP-diacylglycerol. Fifth, CDP-diacylglycerol--glycerol-3-phosphate 3-phosphatidyltransferase synthesizes phosphatidylglycerophosphate (PGP). Sixth, phosphatidylglycerophosphatase and protein-tyrosine phosphatase dephosphorylates PGP to form phosphatidylglycerol (PG). Last, cardiolipin synthase catalyzes the synthesis of cardiolipin by transferring a phosphatidyl group from a second CDP-diacylglycerol to PG. It requires a divalent metal cation cofactor.

Reactions among these elements
1. Dihydroxyacetone phosphate + NADH => Glycerol 3-phosphate + NAD; catalyst: Glycerol-3-phosphate dehydrogenase [NAD(+)], cytoplasmic (GPD1)

Proteins
Glycerol-3-phosphate dehydrogenase [NAD(+)], cytoplasmic (GPD1, P21695); 1-Acyl-sn-glycerol-3-phosphate acyltransferase epsilon (AGPAT5, Q9NUQ2); Phosphatidate cytidylyltransferase 2 (CDS2, O95674); CDP-diacylglycerol--glycerol-3-phosphate 3-phosphatidyltransferase, mitochondrial (PGS1, Q32NB8); Phosphatidylglycerophosphatase and protein-tyrosine phosphatase 1 (PTPMT1, Q8WUK0); Cardiolipin synthase (CRLS1, Q9UJA2); Glycerol-3-phosphate acyltransferase

Genes in the diagram
GPAM

Metabolites
Anteisotridecanoyl-CoA; Coenzyme A; Cytidine monophosphate; Cytidine triphosphate; Dihydroxyacetone phosphate; Glycerol 3-phosphate; Hydrogen Ion; NAD; NADH; PG(16:0/16:0); Phosphate; Pyrophosphate; Tridecanoyl-CoA; Water

References
PMID 16678169, PMID 21173190, PMID 22409430, PMID 18238778, PMID 16460752, PMID 24549054, PMID 7772607, PMID 14702039, PMID 17974005